AGORA2 Escherichia coli 541 1: Miscellaneous
Organism: Escherichia coli 541 1
15 reactions and 29 genes.

1. ADP:alpha-D-aldose-1-phosphate adenylyltransferase
   ADP + beta-L-Aldose 1-phosphate <-> ADP-aldose + phosphate  (cytosol)
   Genes: WP_001090383.1

2. Amide hydrolase
   Amide + H2O <-> R total + Ammonium  (cytosol)
   Genes: EC5411_RS10685 or WP_001295506.1

3. cyclic 2,3-diphosphoglycerate synthase
   2,3-bisphosphonato-D-glycerate(5-) + ATP + H+ <-> ADP + Cyclic 2,3-bisphospho-D-glycerate + phosphate  (cytosol)
   Genes: WP_001219242.1 or EC5411_RS20965

4. D-Glyceraldehyde 3-phosphate phosphatase
   L-arginine + Glyceraldehyde 3-phosphate <-> H+ + L-N2-(2-Carboxyethyl)arginine + phosphate  (cytosol)
   Genes: WP_000357259.1 or EC5411_RS18675

5. Carboxylic Acid Dissociation, EC 4.2.1.1
   CO2 + H2O <-> H+ + Bicarbonate  (cytosol)
   Genes: EC5411_RS10165 or WP_000658649.1 or EC5411_RS17125 or WP_000651599.1

6. Peptidylproline Cis-Trans-Isomerase, EC 5.2.1.8
   Peptidylproline-(Omega=0) <-> Peptidylproline-(Omega=180)  (cytosol)
   Genes: WP_000861334.1

7. S-Adenosyl-L-Methionine:tRNA Guanine N7-Methyltransferase;, EC 2.1.1.33
   tRNA-Containing-N7-Methylguanine + S-Adenosyl-L-homocysteine + H+ <-> tRNA-Guanine + S-Adenosyl-L-methionine  (cytosol)
   Genes: WP_001184118.1

8. Aminoacyl-tRNA Aminoacylhydrolase, EC 3.1.1.29
   N-Substituted-Aminoacyl-tRNA + H2O -> N-Substituted-Amino-Acid + tRNA  (cytosol)
   Genes: EC5411_RS23595

9. alcohol:NAD+ oxidoreductase
   2-Hydroxymethylnaphthalene + NAD+ <-> 2-Naphthaldehyde + H+ + NADH  (cytosol)
   Genes: WP_032349449.1 or EC5411_RS15460 or EC5411_RS08695 or WP_000737352.1 or EC5411_RS06745 or EC5411_RS21675 or EC5411_RS17190 or EC5411_RS18180

10. alcohol:NAD+ oxidoreductase
   1-Hydroxymethylnaphthalene + NAD+ <-> 1-Naphthaldehyde + H+ + NADH  (cytosol)
   Genes: EC5411_RS18180 or EC5411_RS17190 or EC5411_RS21675 or EC5411_RS06745 or WP_000737352.1 or EC5411_RS08695 or WP_032349449.1 or EC5411_RS15460

11. NAD+:peptide-diphthamide N-(ADP-D-ribosyl)transferase
   NAD+ + Peptide diphthamide <-> H+ + Nicotinamide + Peptide N-(ADP-D-ribosyl)diphthamide  (cytosol)
   Genes: WP_000477808.1 or EC5411_RS09485

12. primary_alcohol:NAD+ oxidoreductase
   Primary alcohol + NAD+ <-> Aldehyde + H+ + NADH  (cytosol)
   Genes: EC5411_RS21675 or EC5411_RS18180 or EC5411_RS17190 or EC5411_RS15460 or WP_032349449.1 or EC5411_RS08695 or WP_000737352.1 or EC5411_RS06745

13. [Acetyl-CoA carboxylase] phosphate phosphohydrolase
   [Acetyl-CoA carboxylase] phosphate + H2O <-> [Acetyl-CoA carboxylase] + H+ + phosphate  (cytosol)
   Genes: WP_000482901.1 or WP_000057871.1

14. Peroxidase (Multiple Substrates), EC 1.11.1.21, 1.11.1.6, 1.11.1.7
   Hydrogen peroxide + methanol -> formaldehyde + 2 H2O  (cytosol)
   Genes: (EC5411_RS10615 or EC5411_RS05605) or (EC5411_RS10615 or WP_001199180.1)

15. Secondary_alcohol:NAD+ oxidoreductase
   Secondary alcohol + NAD+ <-> H+ + Ketone + NADH  (cytosol)
   Genes: EC5411_RS18180 or EC5411_RS17190 or EC5411_RS21675 or EC5411_RS06745 or WP_000737352.1 or EC5411_RS15460 or WP_032349449.1 or EC5411_RS08695